One subsystem of Path2Models BMID000000141756, a genome-scale metabolic model of Corynebacterium diphtheriae (strain HC04): 29 reactions and 44 genes.
The model assigns no subsystems; reactions are grouped by the KEGG pathway of their KEGG reaction, so a group may be only a fragment of its pathway. Arrows are two-way because the pipeline did not curate directions.

1. L-serine hydro-lyase [adding 1-C-(indol-3-yl)glycerol 3-phosphate; L-tryptophan and glyceraldehyde-3-phosphate-forming], EC 4.2.1.20
   H2O + D-glyceraldehyde 3-phosphate + L-tryptophan zwitterion <=> L-serine + (1S,2R)-1-C-(indol-3-yl)glycerol 3-phosphate(2-)  (intracellular)
   Genes: CDHC04_2250 or CDHC04_2258 or CDHC04_2259 or MetaCyc_GHZI_2314_MONOMER or MetaCyc_GHZI_2322_MONOMER

2. (1S,2R)-1-C-(indol-3-yl)glycerol 3-phosphate D-glyceraldehyde-3-phosphate-lyase, EC 4.1.2.8, 4.2.1.20
   indole + D-glyceraldehyde 3-phosphate <=> (1S,2R)-1-C-(indol-3-yl)glycerol 3-phosphate(2-)  (intracellular)
   Genes: CDHC04_2259 or MetaCyc_GHZI_2314_MONOMER or MetaCyc_GHZI_2322_MONOMER or MetaCyc_GHZI_2323_MONOMER

3. 1-(2-Carboxyphenylamino)-1-deoxy-D-ribulose-5-phosphate carboxy-lyase(cyclizing), EC 4.1.1.48
   H(+) + 1-(2-carboxylatophenylamino)-1-deoxy-D-ribulose 5-phosphate(3-) <=> CO(2) + H2O + (1S,2R)-1-C-(indol-3-yl)glycerol 3-phosphate(2-)  (intracellular)
   Genes: CDHC04_1468 or CDHC04_2254 or MetaCyc_GHZI_1506_MONOMER or MetaCyc_GHZI_2318_MONOMER

4. prephenate hydro-lyase (decarboxylating; phenylpyruvate-forming), EC 1.3.1.12, 4.2.1.51, 4.2.1.91
   H(+) + prephenate <=> CO(2) + H2O + keto-phenylpyruvate  (intracellular)
   Genes: CDHC04_2156 or MetaCyc_GHZI_2217_MONOMER

5. L-arogenate hydro-lyase (decarboxylating; L-phenylalanine-forming), EC 4.2.1.51, 4.2.1.91
   H(+) + L-arogenate(1-) <=> CO(2) + H2O + L-phenylalanine  (intracellular)
   Genes: CDHC04_2156

6. Prephenate:NAD+ oxidoreductase(decarboxylating), EC 1.3.1.12, 1.3.1.43, 1.3.1.52
   prephenate + NAD(+) <=> NADH(2-) + CO(2) + 3-(4-hydroxyphenyl)pyruvate  (intracellular)
   Genes: CDHC04_0156 or MetaCyc_GHZI_166_MONOMER

7. L-tyrosine:2-oxoglutarate aminotransferase, EC 2.6.1.1, 2.6.1.5, 2.6.1.57, 2.6.1.9
   2-oxoglutarate + L-tyrosine zwitterion <=> 3-(4-hydroxyphenyl)pyruvate + L-glutamate  (intracellular)
   Genes: CDHC04_0136 or CDHC04_1478 or CDHC04_1580

8. Prephenate:NADP+ oxidoreductase(decarboxylating), EC 1.3.1.13, 1.3.1.43
   CO(2) + 3-(4-hydroxyphenyl)pyruvate + NADPH <=> NADP(+) + prephenate  (intracellular)
   Genes: CDHC04_0156 or MetaCyc_GHZI_166_MONOMER

9. Shikimate:NADP+ 3-oxidoreductase, EC 1.1.1.25, 1.1.1.282
   H(+) + NADPH + 3-Dehydroshikimate <=> NADP(+) + shikimate  (intracellular)
   Genes: CDHC04_0921 or CDHC04_1255 or MetaCyc_GHZI_946_MONOMER or MetaCyc_GHZI_1290_MONOMER

10. ATP:shikimate 3-phosphotransferase, EC 2.7.1.71
   H(+) + 3-phosphoshikimate + ADP <=> ATP + shikimate  (intracellular)
   Genes: CDHC04_1253 or MetaCyc_GHZI_1288_MONOMER

11. Shikimate:pyrroloquinoline-quinone 3-oxidoreductase, EC 1.1.5.8, 1.1.99.25
   3-Dehydroshikimate + pyrroloquinoline quinol(3-) <=> pyrroloquinoline quinone + shikimate  (intracellular)
   Genes: CDHC04_0921 or CDHC04_1255

12. shikimate:NAD+ 3-oxidoreductase, EC 1.1.1.-, 1.1.1.25, 1.1.1.282
   H(+) + NADH(2-) + 3-Dehydroshikimate <=> shikimate + NAD(+)  (intracellular)
   Genes: CDHC04_0921 or CDHC04_1255

13. L-phenylalanine:NAD+ oxidoreductase (deaminating), EC 1.4.1.20, 1.4.1.9
   H2O + NAD(+) + L-phenylalanine <=> H(+) + NADH(2-) + NH4(+) + keto-phenylpyruvate  (intracellular)
   Genes: CDHC04_0136 or CDHC04_1478 or CDHC04_1580

14. chorismate pyruvate-lyase (amino-accepting; anthranilate-forming), EC 4.1.3.27
   H(+) + anthranilate + H2O + pyruvate <=> NH4(+) + chorismate(2-)  (intracellular)
   Genes: CDHC04_2251 or CDHC04_2252

15. 5-O-(1-Carboxyvinyl)-3-phosphoshikimate phosphate-lyase (chorismate-forming), EC 4.2.3.5
   chorismate(2-) + phosphate <=> 5-O-(1-carboxylatovinyl)-3-phosphonatoshikimate  (intracellular)
   Genes: CDHC04_1254 or MetaCyc_GHZI_1289_MONOMER

16. Phosphoenolpyruvate:3-phosphoshikimate 5-O-(1-carboxyvinyl)-transferase, EC 2.5.1.19
   3-phosphoshikimate + phosphoenolpyruvate <=> 5-O-(1-carboxylatovinyl)-3-phosphonatoshikimate + phosphate  (intracellular)
   Genes: CDHC04_0610 or MetaCyc_GHZI_628_MONOMER

17. Chorismate pyruvate-lyase (amino-accepting), EC 4.1.3.27
   H(+) + anthranilate + pyruvate + L-glutamate <=> chorismate(2-) + L-glutamine zwitterion  (intracellular)
   Genes: CDHC04_2251 or CDHC04_2252 or MetaCyc_GHZI_2315_MONOMER

18. Chorismate pyruvatemutase, EC 5.4.99.5
   chorismate(2-) <=> prephenate  (intracellular)
   Genes: CDHC04_0755 or MetaCyc_GHZI_778_MONOMER

19. L-Phenylalanine:oxygen oxidoreductase (deaminating), EC 1.4.3.2
   H2O + dioxygen + L-phenylalanine <=> NH4(+) + keto-phenylpyruvate + hydrogen peroxide  (intracellular)
   Genes: CDHC04_0136 or CDHC04_1478 or CDHC04_1580

20. L-Tyrosine:oxygen oxidoreductase (deaminating), EC 1.4.3.2
   H(+) + H2O + dioxygen + L-tyrosine zwitterion <=> H(+) + NH4(+) + 3-(4-hydroxyphenyl)pyruvate + hydrogen peroxide  (intracellular)
   Genes: CDHC04_0136 or CDHC04_1478 or CDHC04_1580

21. L-tyrosine:pyruvate aminotransferase, EC 2.6.1.58
   pyruvate + L-tyrosine zwitterion <=> 3-(4-hydroxyphenyl)pyruvate + L-alanine zwitterion  (intracellular)
   Genes: CDHC04_0136 or CDHC04_1478 or CDHC04_1580

22. L-phenylalanine:pyruvate aminotransferase, EC 2.6.1.58
   pyruvate + L-phenylalanine <=> keto-phenylpyruvate + L-alanine zwitterion  (intracellular)
   Genes: CDHC04_0136 or CDHC04_1478 or CDHC04_1580

23. L-Phenylalanine:2-oxoglutarate aminotransferase, EC 2.6.1.1, 2.6.1.24, 2.6.1.42, 2.6.1.5, 2.6.1.57, 2.6.1.58, 2.6.1.60, 2.6.1.7, 2.6.1.9
   2-oxoglutarate + L-phenylalanine <=> keto-phenylpyruvate + L-glutamate  (intracellular)
   Genes: CDHC04_0136 or CDHC04_1478 or CDHC04_1580 or MetaCyc_GHZI_186_MONOMER or MetaCyc_GHZI_1873_MONOMER

24. L-serine hydro-lyase (adding indole; L-tryptophan-forming), EC 4.2.1.122, 4.2.1.20
   H2O + L-tryptophan zwitterion <=> indole + L-serine  (intracellular)
   Genes: CDHC04_2250 or CDHC04_2258 or CDHC04_2259 or MetaCyc_GHZI_2314_MONOMER or MetaCyc_GHZI_2322_MONOMER

25. Phosphoenolpyruvate:D-erythrose-4-phosphate C-(1-carboxyvinyl)transferase (phosphate hydrolysing, 2-carboxy-2-oxoethyl-forming), EC 2.5.1.54, 4.1.2.15
   H2O + D-erythrose 4-phosphate(2-) + phosphoenolpyruvate <=> 7-phospho-2-dehydro-3-deoxy-D-arabino-heptonate + phosphate  (intracellular)
   Genes: CDHC04_1528 or MetaCyc_GHZI_1566_MONOMER

26. 2-Dehydro-3-deoxy-D-arabino-heptonate 7-phosphate phosphate-lyase (cyclyzing), EC 4.2.3.4, 4.6.1.3
   (-)-3-dehydroquinate + phosphate <=> 7-phospho-2-dehydro-3-deoxy-D-arabino-heptonate  (intracellular)
   Genes: CDHC04_1252 or MetaCyc_GHZI_1287_MONOMER

27. N-(5-Phospho-D-ribosyl)anthranilate:pyrophosphate phosphoribosyl-transferase, EC 2.4.2.18
   anthranilate + 5-phosphoribosyl diphosphate <=> diphosphate(3-) + N-(5-phosphonato-beta-D-ribosyl)anthranilate  (intracellular)
   Genes: CDHC04_2253 or MetaCyc_GHZI_2316_MONOMER or MetaCyc_GHZI_2317_MONOMER

28. N-(5-Phospho-beta-D-ribosyl)anthranilate ketol-isomerase, EC 5.3.1.24
   N-(5-phosphonato-beta-D-ribosyl)anthranilate <=> 1-(2-carboxylatophenylamino)-1-deoxy-D-ribulose 5-phosphate(3-)  (intracellular)
   Genes: CDHC04_1473 or CDHC04_2254 or MetaCyc_GHZI_2318_MONOMER

29. 3-Dehydroquinate hydro-lyase, EC 4.2.1.10
   H2O + 3-Dehydroshikimate <=> (-)-3-dehydroquinate  (intracellular)
   Genes: CDHC04_1251 or MetaCyc_GHZI_1286_MONOMER

Subsystem: Phenylalanine, tyrosine and tryptophan biosynthesis